# Cardiolipin Biosynthesis CL(18:0/18:4(6Z,9Z,12Z,15Z)/16:0/20:2(11Z,14Z)) (SMP0650722)

Organism: Rattus norvegicus
Category: Metabolite Pathway / Metabolic
Propagated by homology from SMP0212815

## Description
Cardiolipin (CL) is an important component of the inner mitochondrial membrane where it constitutes about 20% of the total lipid composition. It is essential for the optimal function of numerous enzymes that are involved in mitochondrial energy metabolism (Wikipedia). Cardiolipin biosynthesis occurs mainly in the mitochondria, but there also exists an alternative synthesis route for CDP-diacylglycerol that takes place in the endoplasmic reticulum. This second route may supplement this pathway. All membrane-localized enzymes are coloured dark green in the image. First, dihydroxyacetone phosphate (or glycerone phosphate) from glycolysis is used by the cytosolic enzyme glycerol-3-phosphate dehydrogenase [NAD(+)] to synthesize sn-glycerol 3-phosphate. Second, the mitochondrial outer membrane enzyme glycerol-3-phosphate acyltransferase esterifies an acyl-group to the sn-1 position of sn-glycerol 3-phosphate to form 1-acyl-sn-glycerol 3-phosphate (lysophosphatidic acid or LPA). Third, the enzyme 1-acyl-sn-glycerol-3-phosphate acyltransferase converts LPA into phosphatidic acid (PA or 1,2-diacyl-sn-glycerol 3-phosphate) by esterifying an acyl-group to the sn-2 position of the glycerol backbone. PA is then transferred to the inner mitochondrial membrane to continue cardiolipin synthesis. Fourth, magnesium-dependent phosphatidate cytidylyltransferase catalyzes the conversion of PA into CDP-diacylglycerol. Fifth, CDP-diacylglycerol--glycerol-3-phosphate 3-phosphatidyltransferase synthesizes phosphatidylglycerophosphate (PGP). Sixth, phosphatidylglycerophosphatase and protein-tyrosine phosphatase dephosphorylates PGP to form phosphatidylglycerol (PG). Last, cardiolipin synthase catalyzes the synthesis of cardiolipin by transferring a phosphatidyl group from a second CDP-diacylglycerol to PG. It requires a divalent metal cation cofactor.

## References
PMID 15057822, PMID 22673903, PMID 15489334, PMID 15632090